One subsystem of AGORA2 Helicobacter pylori GAM252Bi, a genome-scale metabolic model of Helicobacter pylori GAM252Bi, version 2.01: 36 reactions and 26 genes.
Reactions are grouped by the subsystem they have in other AGORA2 strains.

reaction | equation | compartment | EC | gene rule | PMID
R07384 | CMP + 2 proton + Plasmenylethanolamine ⇌ 1-Alkenyl-2-acylglycerol + CDP-ethanolamine(1-) | cytoplasm | - | WP_001948562.1 or HMPREF1413_RS09795 | -
Ethanolamine ammonia-lyase | Ethanolamine → Acetaldehyde + Ammonium | cytoplasm | 4.3.1.7 | HMPREF1413_RS04650 or WP_000893845.1 | -
glucosamine-1-phosphate N-acetyltransferase | Acetyl-CoA + D-Glucosamine 1-phosphate → N-Acetyl-D-glucosamine 1-phosphate + Coenzyme A + proton | cytoplasm | 2.3.1.157 | 1159041.3.443_5_4.peg | -
glutamine synthetase (uaaAgld) | ATP + Ammonium + Undecaprenyl-diphospho-N-acetylmuramoyl-(N-acetylglucosamine)-L-alanyl-D-glutamyl-L-lysyl-D-alanyl-D-alanine → ADP + proton + hydrogenphosphate + Undecaprenyl-diphospho-N-acetylmuramoyl-(N-acetylglucosamine)-L-alanyl-D-glutaminyl-L-lysyl-D-alanyl-D-alanine | cytoplasm | 6.3.1.2 | HMPREF1413_RS09715 | -
Hexadecanoyl(palmitoyl)-glycerol-3-phosphate O-acyltransferase | Glycerol 3-phosphate + fa6coa,Iso-C16:0 CoA Isohexadecanoyl-CoA ⇌ 1-hexadecanoyl-sn-glycerol 3-phosphate + Coenzyme A | cytoplasm | - | WP_001877123.1 or (HMPREF1413_RS03060 and HMPREF1413_RS07760) | -
phosphoglucosamine mutase | D-Glucosamine 1-phosphate ⇌ D-Glucosamine 6-phosphate | cytoplasm | 5.4.2.10 | 1159041.3.1263_3.peg or 1159041.3.1444_3.peg | -
Stearoyl-glycerol-3-phosphate O-acyltransferase | Glycerol 3-phosphate + Stearoyl-CoA (n-C18:0CoA) → 1-octadecanoyl-sn-glycerol 3-phosphate + Coenzyme A | cytoplasm | - | WP_001877123.1 or (HMPREF1413_RS03060 and HMPREF1413_RS07760) | -
Tetradecanoyl-CoA(myristoyl)-glycerol-3-phosphate O-acyltransferase | Glycerol 3-phosphate + Tetradecanoyl-CoA (n-C14:0CoA) ⇌ 1-tetradecanoyl-sn-glycerol 3-phosphate + Coenzyme A | cytoplasm | - | WP_001877123.1 or (HMPREF1413_RS03060 and HMPREF1413_RS07760) | -
DTDP-4-Dehydrorhamnose 3, 5-Epimerase | dTDP-4-dehydro-6-deoxy-alpha-D-glucose(2-) → dTDP-4-dehydro-6-deoxy-L-mannose(2-) | cytoplasm | 5.1.3.13 | - | -
myristoyl-lipoteichoic acid synthesis (n=24), linked, N-acetylglucosamine substituted | Myristoyllipoteichoic acid (n=24), linked, unsubstituted + 24 UDP-N-acetyl-alpha-D-glucosamine(2-) ⇌ 24 proton + Myristoyllipoteichoic acid (n=24), linked, N-acetyl-D-glucosamine + 24 UDP | cytoplasm | 2.7.8.- | HMPREF1413_RS09500 | -
palmitoyl-lipoteichoic acid synthesis (n=24), linked, N-acetylglucosamine substituted | Palmitoyllipoteichoic acid (n=24), linked, unsubstituted + 24 UDP-N-acetyl-alpha-D-glucosamine(2-) ⇌ 24 proton + Palmitoyllipoteichoic acid (n=24), linked, N-acetyl-D-glucosamine + 24 UDP | cytoplasm | 2.7.8.- | HMPREF1413_RS09500 | -
stearoyl-lipoteichoic acid synthesis (n=24), linked, N-acetylglucosamine substituted | Stearoyllipoteichoic acid (n=24), linked, unsubstituted + 24 UDP-N-acetyl-alpha-D-glucosamine(2-) ⇌ 24 proton + Stearoyllipoteichoic acid (n=24), linked, N-acetyl-D-glucosamine + 24 UDP | cytoplasm | 2.7.8.- | HMPREF1413_RS09500 | -
anteisopentadecanoyl-lipoteichoic acid synthesis (n=24), linked, N-acetylglucosamine substituted | Anteisopentadecanoyllipoteichoic acid (n=24), linked, unsubstituted + 24 UDP-N-acetyl-alpha-D-glucosamine(2-) ⇌ Anteisopentadecanoyllipoteichoic acid (n=24), linked, N-acetyl-D-glucosamine + 24 proton + 24 UDP | cytoplasm | 2.7.8.- | HMPREF1413_RS09500 | -
anteisoheptadecanoyl-lipoteichoic acid synthesis (n=24), linked, N-acetylglucosamine substituted | Anteisoheptadecanoyllipoteichoic acid (n=24), linked, unsubstituted + 24 UDP-N-acetyl-alpha-D-glucosamine(2-) ⇌ Anteisoheptadecanoyllipoteichoic acid (n=24), linked, N-acetyl-D-glucosamine + 24 proton + 24 UDP | cytoplasm | 2.7.8.- | HMPREF1413_RS09500 | -
isotetradecanoyl-lipoteichoic acid synthesis (n=24), linked, N-acetylglucosamine substituted | Isotetradecanoyllipoteichoic acid (n=24), linked, unsubstituted + 24 UDP-N-acetyl-alpha-D-glucosamine(2-) ⇌ 24 proton + Isotetradecanoyllipoteichoic acid (n=24), linked, N-acetyl-D-glucosamine + 24 UDP | cytoplasm | 2.7.8.- | HMPREF1413_RS09500 | -
isopentadecanoyl-lipoteichoic acid synthesis (n=24), linked, N-acetylglucosamine substituted | Isopentadecanoyllipoteichoic acid (n=24), linked, unsubstituted + 24 UDP-N-acetyl-alpha-D-glucosamine(2-) ⇌ 24 proton + Isopentadecanoyllipoteichoic acid (n=24), linked, N-acetyl-D-glucosamine + 24 UDP | cytoplasm | 2.7.8.- | HMPREF1413_RS09500 | -
isohexadecanoyl-lipoteichoic acid synthesis (n=24), linked, N-acetylglucosamine substituted | Isohexadecanoyllipoteichoic acid (n=24), linked, unsubstituted + 24 UDP-N-acetyl-alpha-D-glucosamine(2-) ⇌ 24 proton + Isohexadecanoyllipoteichoic acid (n=24), linked, N-acetyl-D-glucosamine + 24 UDP | cytoplasm | 2.7.8.- | HMPREF1413_RS09500 | -
isoheptadecanoyl-lipoteichoic acid synthesis (n=24), linked, N-acetylglucosamine substituted | Isoheptadecanoyllipoteichoic acid (n=24), linked, unsubstituted + 24 UDP-N-acetyl-alpha-D-glucosamine(2-) ⇌ 24 proton + Isoheptadecanoyllipoteichoic acid (n=24), linked, N-acetyl-D-glucosamine + 24 UDP | cytoplasm | 2.7.8.- | HMPREF1413_RS09500 | -
UDP-N-acetylenolpyruvoylglucosamine reductase | proton + Nicotinamide adenine dinucleotide phosphate - reduced + UDP-N-acetyl-3-O-(1-carboxyvinyl)-D-glucosamine → Nicotinamide adenine dinucleotide phosphate + UDP-N-acetylmuramate | cytoplasm | 1.1.1.158 | HMPREF1413_RS08725 or WP_001949504.1 | -
UDP-N-acetylmuramoyl-L-alanine synthetase | L-alanine + ATP + UDP-N-acetylmuramate → ADP + proton + hydrogenphosphate + UDP-N-acetylmuramoyl-L-alanine | cytoplasm | 6.3.2.8 | HMPREF1413_RS03310 or WP_001950259.1 | -
UDP-N-acetylmuramoyl-L-alanyl-D-glutamate synthetase | ATP + D-Glutamate + UDP-N-acetylmuramoyl-L-alanine → ADP + proton + hydrogenphosphate + UDP-N-acetylmuramoyl-L-alanyl-D-glutamate | cytoplasm | 6.3.2.9 | HMPREF1413_RS09790 or WP_001949639.1 | -
UDP-N-acetylmuramoyl-L-alanyl-D-glutamate:L-lysine ligase | ATP + L-lysine + UDP-N-acetylmuramoyl-L-alanyl-D-glutamate ⇌ ADP + proton + hydrogenphosphate + UDP-N-acetylmuramoyl-L-alanyl-alpha-D-glutamyl-L-lysine | cytoplasm | - | WP_001949281.1 or HMPREF1413_RS05550 | -
UDP-N-acetylmuramoyl-L-alanyl-D-glutamyl-meso-2,6-diaminopimelate synthetase | meso-2,6-Diaminoheptanedioate + ATP + UDP-N-acetylmuramoyl-L-alanyl-D-glutamate → ADP + proton + hydrogenphosphate + UDP-N-acetylmuramoyl-L-alanyl-D-gamma-glutamyl-meso-2,6-diaminopimelate | cytoplasm | 6.3.2.13 | HMPREF1413_RS02985 | -
UDP-N-acetylmuramoyl-L-alanyl-D-glutamyl-meso-2,6-diaminopimeloyl-D-alanyl-D-alanine synthetase | D-Alanyl-D-alanine + ATP + UDP-N-acetylmuramoyl-L-alanyl-D-gamma-glutamyl-meso-2,6-diaminopimelate → ADP + proton + hydrogenphosphate + UDP-N-acetylmuramoyl-L-alanyl-D-glutamyl-meso-2,6-diaminopimeloyl-D-alanyl-D-alanine | cytoplasm | 6.3.2.15 | - | -
phospho-N-acetylmuramoyl-pentapeptide-transferase (meso-2,6-diaminopimelate) | Undecaprenyl phosphate + UDP-N-acetylmuramoyl-L-alanyl-D-glutamyl-meso-2,6-diaminopimeloyl-D-alanyl-D-alanine → Undecaprenyl-diphospho-N-acetylmuramoyl-L-alanyl-D-glutamyl-meso-2,6-diaminopimeloyl-D-alanyl-D-alanine + UMP | cytoplasm | 2.7.8.13 | HMPREF1413_RS09795 or WP_001948562.1 | -
UDP-N-acetylglucosamine-N-acetylmuramyl-(pentapeptide)pyrophosphoryl-undecaprenol N-acetylglucosamine transferase | UDP-N-acetyl-alpha-D-glucosamine(2-) + Undecaprenyl-diphospho-N-acetylmuramoyl-L-alanyl-D-glutamyl-meso-2,6-diaminopimeloyl-D-alanyl-D-alanine → proton + Undecaprenyl-diphospho-N-acetylmuramoyl-(N-acetylglucosamine)-L-ala-D-glu-meso-2,6-diaminopimeloyl-D-ala-D-ala + UDP | cytoplasm | 2.4.1.227 | WP_001949674.1 or HMPREF1413_RS05215 | -
glutamine synthetase (uaagmda) | ATP + Ammonium + Undecaprenyl-diphospho-N-acetylmuramoyl-(N-acetylglucosamine)-L-ala-D-glu-meso-2,6-diaminopimeloyl-D-ala-D-ala → ADP + proton + hydrogenphosphate + Undecaprenyl-diphospho-N-acetylmuramoyl-(N-acetylglucosamine)-L-alanyl-D-glutaminyl-meso-2,6-diaminopimeloyl-D-alanyl-D-alanine | cytoplasm | 6.3.1.2 | HMPREF1413_RS09715 | -
Peptidoglycan subunit synthesis | Peptidoglycan polymer (n-1 subunits) + proton + Undecaprenyl-diphospho-N-acetylmuramoyl-(N-acetylglucosamine)-L-ala-D-glu-meso-2,6-diaminopimeloyl-D-ala-D-ala → Peptidoglycan polymer (n subunits) + Carbon dioxide + Undecaprenyl diphosphate | cytoplasm | - | HMPREF1413_RS03440 | -
undecaprenyl-diphosphatase | Water + Undecaprenyl diphosphate → proton + hydrogenphosphate + Undecaprenyl phosphate | cytoplasm | 3.6.1.27 | - | -
UDP-N-acetylglucosamine:undecaprenylphosphate N-acetylglucosamine -1-phosphate transferase | UDP-N-acetyl-alpha-D-glucosamine(2-) + Undecaprenyl phosphate → UMP + Undecaprenyl diphospho N-acetyl-glucosamine | cytoplasm | 2.7.8.33 | HMPREF1413_RS09500 | -
phospho-N-acetylmuramoyl-pentapeptide-transferase (gamma-glutamate) | UDP-N-acetylmuramoyl-L-alanyl-gamma-D-glutamyl-L-lysyl-D-alanyl-D-alanine + Undecaprenyl phosphate → Undecaprenyl-diphospho-N-acetylmuramoyl-L-alanyl-gamma-D-glutamyl-L-lysyl-D-alanyl-D-alanine + UMP | cytoplasm | 2.7.8.13 | HMPREF1413_RS09795 or WP_001948562.1 | -
UDP-N-acetylglucosamine-N-acetylmuramyl-(pentapeptide)pyrophosphoryl-undecaprenol N-acetylglucosamine transferase | Undecaprenyl-diphospho-N-acetylmuramoyl-L-alanyl-gamma-D-glutamyl-L-lysyl-D-alanyl-D-alanine + UDP-N-acetyl-alpha-D-glucosamine(2-) → proton + Undecaprenyl-diphospho-N-acetylmuramoyl-(N-acetylglucosamine)-L-alanyl-gamma-D-glutamyl-L-lysyl-D-alanyl-D-alanine + UDP | cytoplasm | 2.4.1.227 | WP_001949674.1 or HMPREF1413_RS05215 | -
glutamine synthetase (uaaGgla) | ATP + Ammonium + Undecaprenyl-diphospho-N-acetylmuramoyl-(N-acetylglucosamine)-L-alanyl-gamma-D-glutamyl-L-lysyl-D-alanyl-D-alanine → ADP + proton + hydrogenphosphate + Undecaprenyl-diphospho-N-acetylmuramoyl-(N-acetylglucosamine)-L-alanyl-D-isoglutaminyl-L-lysyl-D-alanyl-D-alanine | cytoplasm | 6.3.1.2 | HMPREF1413_RS09715 | -
UDP-N-acetylmuramate:NADP+ oxidoreductase | proton + Nicotinamide adenine dinucleotide - reduced + UDP-N-acetyl-3-O-(1-carboxyvinyl)-D-glucosamine → Nicotinamide adenine dinucleotide + UDP-N-acetylmuramate | cytoplasm | - | WP_001949504.1 | -
Undecaprenyl diphosphate synthase | Farnesyl diphosphate + 8 Isopentenyl diphosphate → 8 Diphosphate + Undecaprenyl diphosphate | cytoplasm | 2.5.1.31 | HMPREF1413_RS04825 | -
URFGTT | 2-Octaprenyl-6-methoxy-1,4-benzoquinone + S-Adenosyl-L-methionine → 2-Octaprenyl-3-methyl-6-methoxy-1,4-benzoquinone + S-Adenosyl-L-homocysteine + proton | cytoplasm | 2.1.1.- | 1159041.3.365_13.peg | -

Genes: HMPREF1413_RS09500, WP_001949281.1, HMPREF1413_RS05550, WP_001948562.1, HMPREF1413_RS09795, HMPREF1413_RS04650, WP_000893845.1, 1159041.3.443_5_4.peg, HMPREF1413_RS09715, WP_001877123.1, HMPREF1413_RS03060, HMPREF1413_RS07760, HMPREF1413_RS03440, 1159041.3.1263_3.peg, 1159041.3.1444_3.peg, HMPREF1413_RS02985, WP_001949674.1, HMPREF1413_RS05215, HMPREF1413_RS09790, WP_001949639.1, HMPREF1413_RS03310, WP_001950259.1, HMPREF1413_RS08725, WP_001949504.1, HMPREF1413_RS04825, 1159041.3.365_13.peg

Subsystem: Cell wall biosynthesis